Generated by homology with MetaCyc database (JunGeng/Microbiota-D3): sucrose biosynthesis I (from photosynthesis)
Organism: an organism or community that the file does not name
4 reactions and 4 genes.

1. fructose-bisphosphate aldolase;fructose-1,6-bisphosphate aldolase;D-fructose-1,6-bisphosphate D-glyceraldehyde-3-phosphate-lyase (glycerone-phosphate-forming);fructose bisphosphate aldolase;D-fructose 1,6-bisphosphate aldolase, EC 4.1.2.13
   beta-D-fructose 1,6-bisphosphate ⇌ glycerone phosphate + D-glyceraldehyde 3-phosphate  (system)
   Genes: WP_012741603.1
   Rhea 14732; KEGG R01068

2. glyceraldehyde-3-phosphate dehydrogenase;NAD-dependent glyceraldehyde-3-phosphate dehydrogenase;NAD+-dependent glyceraldehyde-3-phosphate dehydrogenase;glyceraldehyde 3-phosphate dehydrogenase, EC 1.2.1.12
   D-glyceraldehyde 3-phosphate + NAD+ + phosphate ⇌ 3-phospho-D-glyceroyl-phosphate + NADH + H+  (system)
   Genes: WP_015516118.1
   Rhea 10303; KEGG R01061

3. phosphoglycerate kinase;3-phosphoglycerate kinase, EC 2.7.2.3
   ATP + 3-phospho-D-glycerate ⇌ ADP + 3-phospho-D-glyceroyl-phosphate  (system)
   Genes: WP_012742376.1
   Rhea 14804; KEGG R01512

4. phosphohexose isomerase;phosphoglucose isomerase;glucose-6-phosphate isomerase;Glucose-6-phosphate isomerase;glucose 6-phosphate isomerase, EC 5.3.1.9
   D-glucose-6-phosphate ⇌ beta-D-fructofuranose 6-phosphate  (system)
   Genes: WP_041253778.1
   Rhea 11819; KEGG R00771

Genes: WP_015516118.1, WP_012741603.1, WP_012742376.1, WP_041253778.1